One subsystem of Path2Models BMID000000140590, a genome-scale metabolic model of Methylobacterium extorquens (strain CM4 / NCIMB 13688): 8 reactions and 7 genes.
The model assigns no subsystems; reactions are grouped by the KEGG pathway of their KEGG reaction, so a group may be only a fragment of its pathway. Arrows are two-way because the pipeline did not curate directions.

1. Chloroacetic acid halidohydrolase, EC 3.8.1.10, 3.8.1.2, 3.8.1.3, 3.8.1.9
   H(+) + glycolate + Cl(-) <-> chloroacetate + H2O  (intracellular)
   Genes: Mchl_4177 or Mchl_3619
   KEGG R05287

2. Chloroacetaldehyde:NAD+ oxidoreductase, EC 1.2.1.-, 1.2.1.3
   2 H(+) + NADH(2-) + chloroacetate <-> chloroacetaldehyde + H2O + NAD(+)  (intracellular)
   Genes: Mchl_3732
   KEGG R05286

3. 2-chloroethanol:cytochrome c oxidoreductase, EC 1.1.2.7
   2 H(+) + 2 a reduced cytochrome cL + chloroacetaldehyde <-> 2-chloroethanol + 2 Cytochrome cL  (intracellular)
   Genes: Mchl_4515 or Mchl_4518 or Mchl_1540
   KEGG R09128

4. 2-chloroethanol:cytochrome c oxidoreductase, EC 1.1.2.8
   2 H(+) + chloroacetaldehyde + 2 ferrocytochrome c <-> 2 ferricytochrome c + 2-chloroethanol  (intracellular)
   Genes: Mchl_1540 or Mchl_4515 or Mchl_4518
   KEGG R05285

5. toluene dioxygenase, EC 1.14.12.11
   4 H(+) + 3 Cl(-) + glyoxylate + NAD(+) <-> H(+) + NADH(2-) + trichloroethene + H2O + dioxygen  (intracellular)
   Genes: Mchl_0941
   KEGG R09151

6. toluene dioxygenase, EC 1.14.12.11
   5 H(+) + 2 formate + 3 Cl(-) + NAD(+) <-> H(+) + NADH(2-) + trichloroethene + 2 H2O + dioxygen  (intracellular)
   Genes: Mchl_0941
   KEGG R09152

7. R05237, EC 1.2.1.3
   H2O + trans-3-Chloroallyl aldehyde <-> 2 H(+) + 3-chloroacrylate  (intracellular)
   Genes: Mchl_3732
   KEGG R05237

8. R05238, EC 1.2.1.3
   H2O + cis-3-Chloroallyl aldehyde <-> 2 H(+) + cis-3-Chloroacrylic acid  (intracellular)
   Genes: Mchl_3732
   KEGG R05238

Genes: Mchl_4177, Mchl_3619, Mchl_3732, Mchl_4515, Mchl_4518, Mchl_1540, Mchl_0941

Subsystem: Chloroalkane and chloroalkene degradation